Squalene and cholesterol synthesis in Bacillus cereus F
Subsystem of AGORA2 Bacillus cereus F, a genome-scale metabolic model of Bacillus cereus F, version 2.01. It holds 3 reactions and 6 genes.

reaction | equation | compartment | EC | gene rule | PMID
DPMVDc: Diphosphomevalonate Decarboxylase, Cytosol | (R)-5-Diphosphomevalonate + ATP -> ADP + Carbon dioxide + Isopentenyl diphosphate + hydrogenphosphate | cytosol | - | WP_000252614.1 | -
IPDDI: Isopentenyl-Diphosphate D-Isomerase | Isopentenyl diphosphate <-> Dimethylallyl diphosphate | cytosol | 5.3.3.2 | MW1_RS07840 | -
FDPDPL: (2E,6E)-farnesyl-diphosphate diphosphate-lyase(alpha-farnesene-forming) | Farnesyl diphosphate <-> alpha-Farnesene + Diphosphate | cytosol | - | WP_016717786.1 or WP_016717015.1 or MW1_RS07925 or MW1_RS14290 | -